One subsystem of AGORA2 Staphylococcus epidermidis NIHLM088, a genome-scale metabolic model of Staphylococcus epidermidis NIHLM088, version 2.01: 175 reactions and 66 genes (part 2 of 2).

- CDP-1,2-diisohexadecanoylglycerol (14-methyl-pentadecanoyl, iso-C16) + Glycerol 3-phosphate => CMP + proton + Phosphatidylglycerophosphate (14-methylpentadecanoyl, iso-C16) in the cytosol. isohexadecanoyl-CDPdiacylglycerolsn-glycerol-3-phosphate 3-phosphatidyltransferase (EC 2.7.8.5), encoded by WP_002439546.1 or HMPREF9994_RS08940.
- Glycerol 3-phosphate + fa11coa, Iso-C17:0 CoA Isoheptadecanoyl-CoA => 1-isoheptadecanoyl-sn-glycerol 3-phosphate (15-methyl-hexadecanoyl, iso-C17) + Coenzyme A in the cytosol. isoheptadecanoyl-glycerol-3-phosphate O-acyltransferase (EC 2.3.1.15), encoded by plsY [WP_002439653.1] or (HMPREF9994_RS08690 and HMPREF9994_RS11055).
- 1-isoheptadecanoyl-sn-glycerol 3-phosphate (15-methyl-hexadecanoyl, iso-C17) + fa11coa, Iso-C17:0 CoA Isoheptadecanoyl-CoA => Coenzyme A + 1,2-diisoheptadecanoyl-sn-glycerol 3-phosphate (15-methyl-hexadecanoyl, iso-C17) in the cytosol. isoheptadecanoyl-1-acylglycerol-3-phosphate O-acyltransferase (EC 2.3.1.51), encoded by EQW00_RS05675 [WP_001830872.1] or HMPREF9994_RS01985.
- CTP + proton + 1,2-diisoheptadecanoyl-sn-glycerol 3-phosphate (15-methyl-hexadecanoyl, iso-C17) => CDP-1,2-diisoheptadecanoylglycerol (15-methyl-hexadecanoyl, iso-C17) + Diphosphate in the cytosol. isoheptadecanoyl-phosphatidate cytidylyltransferase (EC 2.7.7.41), encoded by HMPREF9994_RS08840 or EQW00_RS07940 [WP_001829499.1].
- CDP-1,2-diisoheptadecanoylglycerol (15-methyl-hexadecanoyl, iso-C17) + Glycerol 3-phosphate => CMP + proton + Phosphatidylglycerophosphate (15-methyl-hexadecanoyl, iso-C17) in the cytosol. isoheptadecanoyl-CDPdiacylglycerolsn-glycerol-3-phosphate 3-phosphatidyltransferase (EC 2.7.8.5), encoded by WP_002439546.1 or HMPREF9994_RS08940.
- Water + Phosphatidylglycerophosphate (15-methyl-hexadecanoyl, iso-C17) => Phosphatidylglycerol (15-methyl-hexadecanoyl, iso-C17) + hydrogenphosphate in the cytosol. isoheptadecanoyl-Phosphatidylglycerophosphate phosphohydrolase (EC 3.1.3.27), no gene assigned.
- CDP-1,2-diisoheptadecanoylglycerol (15-methyl-hexadecanoyl, iso-C17) + L-serine => CMP + proton + Phosphatidylserine (15-methyl-hexadecanoyl, iso-C17) in the cytosol. isoheptadecanoyl-CDPdiacylglycerol-serine O-phosphatidyltransferase (EC 2.7.8.8), no gene assigned.
- proton + Phosphatidylserine (15-methyl-hexadecanoyl, iso-C17) => Carbon dioxide + Phosphatidylethanolamine (15-methyl-hexadecanoyl, iso-C17) in the cytosol. isoheptadecanoyl-phosphatidylserine decarboxylase (EC 4.1.1.65), no gene assigned.
- Water + 1,2-diisoheptadecanoyl-sn-glycerol 3-phosphate (15-methyl-hexadecanoyl, iso-C17) => 1,2-Diisoheptadecanoyl-sn-glycerol + hydrogenphosphate in the cytosol. isoheptadecanoyl-phosphatidic acid phosphatase (EC 3.1.3.4), no gene assigned.
- 1,2-Diisoheptadecanoyl-sn-glycerol + ATP => ADP + proton + 1,2-diisoheptadecanoyl-sn-glycerol 3-phosphate (15-methyl-hexadecanoyl, iso-C17) in the cytosol. isoheptadecanoyl-Diacylglycerol kinase (EC 2.7.1.107), encoded by HMPREF9994_RS07030 or EQW00_RS06400 [WP_001831257.1] or EQW00_RS04805 [WP_002484891.1].
- CTP + Glycerol 3-phosphate + proton => CDPglycerol + Diphosphate in the cytosol. glycerol-3-phosphate cytidylyltransferase (EC 2.7.7.39), encoded by HMPREF9994_RS10005 or tagD [WP_001833002.1].
- Glycerol 3-phosphate + Nicotinamide adenine dinucleotide <=> Dihydroxyacetone phosphate + proton + Nicotinamide adenine dinucleotide - reduced in the cytosol. Glycerol-3-Phosphate Dehydrogenase (NAD) (EC 1.1.1.94), encoded by HMPREF9994_RS07435 or HMPREF9994_RS07435.
- Dihydroxyacetone phosphate + Water => glycerone + hydrogenphosphate in the cytosol. Alkaline Phosphatase (EC 3.1.3.1), encoded by HMPREF9994_RS03280 or EQW00_RS01715 [WP_002456720.1] or uptA [WP_001831584.1].
- Glycerol 3-phosphate + Nicotinamide adenine dinucleotide phosphate => Dihydroxyacetone phosphate + proton + Nicotinamide adenine dinucleotide phosphate - reduced in the cytosol. glycerol-3-phosphate dehydrogenase (NADP) (EC 1.1.1.94), encoded by HMPREF9994_RS07435 or HMPREF9994_RS07435.
- Glycerol 3-phosphate + Ubiquinone-8 => Dihydroxyacetone phosphate + Ubiquinol-8 in the cytosol. glycerol-3-phosphate dehydrogenase (ubiquinone-8) (EC 1.1.99.5), encoded by WP_002439581.1 or HMPREF9994_RS09030.
- Glycerol 3-phosphate + Menaquinone 8 => Dihydroxyacetone phosphate + Menaquinol 8 in the cytosol. glycerol-3-phosphate dehydrogenase (menaquinone-8) (EC 1.1.99.5), encoded by WP_002439581.1 or HMPREF9994_RS09030.
- 2-Demethylmenaquinone 8 + Glycerol 3-phosphate => 2-Demethylmenaquinol 8 + Dihydroxyacetone phosphate in the cytosol. glycerol-3-phosphate dehydrogenase (demethylmenaquinone-8) (EC 1.1.99.5), encoded by WP_002439581.1 or HMPREF9994_RS09030.
- Flavin adenine dinucleotide oxidized + Glycerol 3-phosphate => Dihydroxyacetone phosphate + Flavin adenine dinucleotide reduced in the cytosol. glycerol 3 phosphate dehydrogenase FAD irreversible, encoded by HMPREF9994_RS09030 or WP_002439581.1.
- CDP-1,2-dioctadecanoylglycerol + L-serine => CMP + proton + phosphatidylserine (dioctadecanoyl, n-C18:0) in the cytosol. Phosphatidylserine syntase (n-C18:0) (EC 2.7.8.8), no gene assigned.
- proton + phosphatidylserine (dioctadecanoyl, n-C18:0) => Carbon dioxide + phosphatidylethanolamine (dioctadecanoyl, n-C18:0) in the cytosol. Phosphatidylserine decarboxylase (n-C18:0) (EC 4.1.1.65), no gene assigned.
- 1,2-Dianteisopentadecanoyl-sn-glycerol + UDPglucose <=> proton + Monoglucosyl-1,2 dianteisopentadecanoylglycerol + UDP in the cytosol. anteisopentadecanoyl-UDP-glucosyltransferase (monoglucosyl), encoded by HMPREF9994_RS09645.
- Monoglucosyl-1,2 dianteisopentadecanoylglycerol + UDPglucose <=> Diglucosyl-1,2 dianteisopentadecanoylglycerol + proton + UDP in the cytosol. anteisopentadecanoyl-UDP-glucosyltransferase (diglucosyl), encoded by HMPREF9994_RS09645.
- N-Acyl-L-amino acid + Water <=> R total + proton + L-2-Amino acid in the cytosol. N-Acyl-L-amino-acid amidohydrolase, encoded by EQW00_RS01605 [WP_002485490.1] or WP_002458109.1.
- D-Galactosyldiacylglycerol + 2 Water <=> Galactosylglycerol + 2 R total + 2 proton in the cytosol. 1,2-Diacyl-3-beta-D-galactosyl-sn-glycerol acylhydrolase, encoded by HMPREF9994_RS04950 or HMPREF9994_RS04790.
- Acetyl-CoA + Water + 2,3,4,5-Tetrahydrodipicolinate <=> N Acetyl L 2 amino 6 oxopimelate + Coenzyme A in the cytosol. apolipoprotein N acyl transferase (EC 2.3.1.-), encoded by 979200.3.183.peg.
- ATP + Coenzyme A + Pimelate => AMP + Pimeloyl-CoA + Diphosphate in the cytosol. 6-carboxyhexanoate-CoA ligase (EC 6.2.1.14), no gene assigned.
- CTP + D-Fructose 6-phosphate <=> CDP + D-Fructose 1,6-bisphosphate + proton in the cytosol. CTP:D-fructose-6-phosphate 1-phosphotransferase, encoded by EQW00_RS11005 [WP_001832278.1] or HMPREF9994_RS01035 or HMPREF9994_RS01040.
- 1,2-Diacyl-sn-glycerol (didodecanoyl, n-C12:0) + ATP => ADP + proton + 1,2-didodecanoyl-sn-glycerol 3-phosphate in the cytosol. diacylglycerol kinase (n-C12:0) (EC 2.7.1.107), encoded by EQW00_RS04805 [WP_002484891.1] or EQW00_RS06400 [WP_001831257.1] or HMPREF9994_RS07030.
- 1,2-Diacyl-sn-glycerol (ditetradecanoyl, n-C14:0) + ATP => ADP + proton + 1,2-ditetradecanoyl-sn-glycerol 3-phosphate in the cytosol. diacylglycerol kinase (n-C14:0) (EC 2.7.1.107), encoded by HMPREF9994_RS07030 or EQW00_RS06400 [WP_001831257.1] or EQW00_RS04805 [WP_002484891.1].
- 1,2-Diacyl-sn-glycerol (ditetradec-7-enoyl, n-C14:1) + ATP => ADP + proton + 1,2-ditetradec-7-enoyl-sn-glycerol 3-phosphate in the cytosol. diacylglycerol kinase (n-C14:1) (EC 2.7.1.107), encoded by EQW00_RS06400 [WP_001831257.1] or EQW00_RS04805 [WP_002484891.1] or HMPREF9994_RS07030.
- 1,2-Diacyl-sn-glycerol (dihexadecanoyl, n-C16:0) + ATP => ADP + proton + 1,2-dihexadecanoyl-sn-glycerol 3-phosphate in the cytosol. diacylglycerol kinase (n-C16:0) (EC 2.7.1.107), encoded by EQW00_RS04805 [WP_002484891.1] or EQW00_RS06400 [WP_001831257.1] or HMPREF9994_RS07030.
- 1,2-Diacyl-sn-glycerol (dihexadec-9-enoyl, n-C16:1) + ATP => ADP + proton + 1,2-dihexadec-9-enoyl-sn-glycerol 3-phosphate in the cytosol. diacylglycerol kinase (n-C16:1) (EC 2.7.1.107), encoded by HMPREF9994_RS07030 or EQW00_RS06400 [WP_001831257.1] or EQW00_RS04805 [WP_002484891.1].
- 1,2-Diacyl-sn-glycerol (dioctadec-11-enoyl, n-C18:1) + ATP => ADP + proton + 1,2-dioctadec-11-enoyl-sn-glycerol 3-phosphate in the cytosol. diacylglycerol kinase (n-C18:1) (EC 2.7.1.107), encoded by HMPREF9994_RS07030 or EQW00_RS04805 [WP_002484891.1] or EQW00_RS06400 [WP_001831257.1].
- (2-Aminoethyl)phosphonate + CTP + proton => CMP-2-aminoethylphosphonate + Diphosphate in the cytosol. Ethanolamine-Phosphate Cytidylyltransferase (EC 2.7.7.14), encoded by HMPREF9994_RS06925.
- sn-Glycero-3-phosphocholine + Water => Choline + Glycerol 3-phosphate + proton in the cytosol. Glycerophosphodiester Phosphodiesterase (Glycerophosphocholine) (EC 3.1.4.2, 3.1.4.46), encoded by (HMPREF9994_RS02015 or EQW00_RS05705 [WP_001832720.1] or HMPREF9994_RS11220 or EQW00_RS08535 [WP_001830132.1] or WP_002467855.1) or HMPREF9994_RS00700.
- Choline + Nicotinamide adenine dinucleotide phosphate <=> betaine aldehyde + proton + Nicotinamide adenine dinucleotide phosphate - reduced in the cytosol. Choline dehydrogenase (NADP), encoded by HMPREF9994_RS01285 or EQW00_RS02195 [WP_002456033.1] or HMPREF9994_RS10170.
- ATP + Choline => ADP + choline phosphate(1-) + proton in the cytosol. Choline Kinase (EC 2.7.1.32), encoded by mvk [WP_001832069.1] or HMPREF9994_RS10240.
- cholesterol + Phosphatidylcholine => lysophosphatidylcholine + cholesterol ester in the cytosol. Phosphatidylcholine:Sterol O-Acyltransferase (EC 2.3.1.43), encoded by HMPREF9994_RS05220 or WP_002485507.1.
- 2-Acyl-Sn-Glycero-3-Phosphocholine <=> lysophosphatidylcholine in the cytosol. Lysolecithin 2,3-acylmutase, encoded by HMPREF9994_RS05830 or HMPREF9994_RS02125 or glmM [WP_002457133.1].
- 1-(1-Alkenyl)-Sn-Glycero-3-Phosphoethanolamine + Water => 1-(1-Alkenyl)-Sn-Glycerol + O-phosphonatoethanaminium(1-) + proton in the cytosol. Lysoplasmalogen Ethanolamine Phosphohydrolase (EC 3.1.4.38), encoded by WP_032604779.1.
- CTP + O-phosphonatoethanaminium(1-) + proton => CDP-ethanolamine(1-) + Diphosphate in the cytosol. Phosphoethanolamine Cytidyltransferase (EC 2.7.7.14), encoded by HMPREF9994_RS06925.
- 1-alkyl 2-acylglycerol + CDP-ethanolamine(1-) + proton => 1-alkyl 2-acylglycerol 3-phosphoethanolamine + CMP + Water in the cytosol. Alkyl Acylglycerol Phosphoethanolamine Transferase, encoded by mraY [WP_001830122.1] or HMPREF9994_RS08470.
- S-Adenosyl-L-methionine + O-phosphonatoethanaminium(1-) <=> N-methylethanolaminium phosphate(1-) + S-Adenosyl-L-homocysteine + proton in the cytosol. S-Adenosyl-L-Methionine:Ethanolamine-Phosphate N-Methyltransferase (EC 2.1.1.103), encoded by cobA [WP_002438313.1].
- N-methylethanolaminium phosphate(1-) + CTP + proton <=> CDP-N-methylethanolamine + Diphosphate in the cytosol. CTP:N-methylethanolamine-phosphate cytidylyltransferase, encoded by HMPREF9994_RS01070 or EQW00_RS11040 [WP_001832311.1].
- 1,2-Dianteisopentadecanoyl-sn-glycerol + ATP => ADP + proton + 1,2-dianteisopentadecanoyl-sn-glycerol 3-phosphate (12-methyl-tetradecanoyl, anteiso-C15) in the cytosol. anteisopentadecanoyl-Diacylglycerol kinase (EC 2.7.1.107), encoded by EQW00_RS04805 [WP_002484891.1] or EQW00_RS06400 [WP_001831257.1] or HMPREF9994_RS07030.
- 1,2-Diisohexadecanoyl-sn-glycerol + ATP => ADP + proton + 1,2-diisohexadecanoyl-sn-glycerol 3-phosphate (14-methyl-pentadecanoyl, iso-C16) in the cytosol. isohexadecanoyl-Diacylglycerol kinase (EC 2.7.1.107), encoded by EQW00_RS06400 [WP_001831257.1] or EQW00_RS04805 [WP_002484891.1] or HMPREF9994_RS07030.
- 1,2-Diisopentadecanoyl-sn-glycerol + ATP => ADP + proton + 1,2-diisopentadecanoyl-sn-glycerol 3-phosphate (13-methyl-tetradecanoyl, iso-C15) in the cytosol. isopentadecanoyl-Diacylglycerol kinase (EC 2.7.1.107), encoded by HMPREF9994_RS07030 or EQW00_RS06400 [WP_001831257.1] or EQW00_RS04805 [WP_002484891.1].
- 1,2-Diisotetradecanoyl-sn-glycerol + ATP => ADP + proton + 1,2-diisotetradecanoyl-sn-glycerol 3-phosphate (12-methyl-tridecanoyl, iso-C14) in the cytosol. isotetradecanoyl-Diacylglycerol kinase (EC 2.7.1.107), encoded by HMPREF9994_RS07030 or EQW00_RS04805 [WP_002484891.1] or EQW00_RS06400 [WP_001831257.1].
- 1-Acyl-sn-glycero-3-phosphoethanolamine (n-C12:0) + Water => laurate + sn-Glycero-3-phosphoethanolamine + proton in the cytosol. Lysophospholipase L1 (2-acylglycerophosphoethanolamine, n-C12:0) (EC 3.1.1.5), encoded by HMPREF9994_RS09035 or WP_001832556.1 or HMPREF9994_RS09620 or EQW00_RS05520 [WP_001830886.1] or WP_002494350.1 or HMPREF9994_RS00215.
- sn-Glycero-3-phosphoethanolamine + Water => Ethanolamine + Glycerol 3-phosphate + proton in the cytosol. Glycerophosphodiester phosphodiesterase (Glycerophosphoethanolamine) (EC 3.1.4.46), encoded by (HMPREF9994_RS11220 or EQW00_RS05705 [WP_001832720.1] or EQW00_RS08535 [WP_001830132.1] or WP_002467855.1 or HMPREF9994_RS02015) or HMPREF9994_RS00700.
- 1-Acyl-sn-glycero-3-phosphoethanolamine (n-C14:0) + Water => sn-Glycero-3-phosphoethanolamine + proton + tetradecanoate (n-C14:0) in the cytosol. Lysophospholipase L1 (2-acylglycerophosphoethanolamine, n-C14:0) (EC 3.1.1.5), encoded by HMPREF9994_RS09035 or WP_001832556.1 or EQW00_RS05520 [WP_001830886.1] or HMPREF9994_RS09620 or WP_002494350.1 or HMPREF9994_RS00215.
- 1-Acyl-sn-glycero-3-phosphoethanolamine (n-C14:1) + Water => sn-Glycero-3-phosphoethanolamine + proton + tetradecenoate (n-C14:1) in the cytosol. Lysophospholipase L1 (2-acylglycerophosphoethanolamine, n-C14:1) (EC 3.1.1.5), encoded by HMPREF9994_RS09035 or WP_001832556.1 or EQW00_RS05520 [WP_001830886.1] or HMPREF9994_RS09620 or WP_002494350.1 or HMPREF9994_RS00215.
- 1-Acyl-sn-glycero-3-phosphoethanolamine (n-C16:0) + Water => sn-Glycero-3-phosphoethanolamine + proton + Hexadecanoate (n-C16:0) in the cytosol. Lysophospholipase L1 (2-acylglycerophosphoethanolamine, n-C16:0) (EC 3.1.1.5), encoded by EQW00_RS05520 [WP_001830886.1] or HMPREF9994_RS09620 or WP_001832556.1 or HMPREF9994_RS09035 or HMPREF9994_RS00215 or WP_002494350.1.
- 1-Acyl-sn-glycero-3-phosphoethanolamine (n-C16:1) + Water => sn-Glycero-3-phosphoethanolamine + proton + Hexadecenoate (n-C16:1) in the cytosol. Lysophospholipase L1 (2-acylglycerophosphoethanolamine, n-C16:1) (EC 3.1.1.5), encoded by EQW00_RS05520 [WP_001830886.1] or HMPREF9994_RS09620 or WP_001832556.1 or HMPREF9994_RS09035 or HMPREF9994_RS00215 or WP_002494350.1.
- 1-Acyl-sn-glycero-3-phosphoethanolamine (n-C18:0) + Water => sn-Glycero-3-phosphoethanolamine + proton + octadecanoate (n-C18:0) in the cytosol. Lysophospholipase L1 (2-acylglycerophosphoethanolamine, n-C18:0) (EC 3.1.1.5), encoded by HMPREF9994_RS09035 or WP_001832556.1 or EQW00_RS05520 [WP_001830886.1] or HMPREF9994_RS09620 or WP_002494350.1 or HMPREF9994_RS00215.
- 1-Acyl-sn-glycero-3-phosphoethanolamine (n-C18:1) + Water => sn-Glycero-3-phosphoethanolamine + proton + octadecenoate (n-C18:1) in the cytosol. Lysophospholipase L1 (2-acylglycerophosphoethanolamine, n-C18:1) (EC 3.1.1.5), encoded by HMPREF9994_RS00215 or WP_002494350.1 or EQW00_RS05520 [WP_001830886.1] or HMPREF9994_RS09620 or WP_001832556.1 or HMPREF9994_RS09035.
- 1-Acyl-sn-glycero-3-phosphoglycerol (n-C12:0) + Water => laurate + Glycerophosphoglycerol + proton in the cytosol. Lysophospholipase L1 (2-acylglycerophosphoglycerol, n-C12:0) (EC 3.1.1.5), encoded by HMPREF9994_RS09035 or WP_001832556.1 or HMPREF9994_RS09620 or EQW00_RS05520 [WP_001830886.1] or WP_002494350.1 or HMPREF9994_RS00215.
- Glycerophosphoglycerol + Water => Glycerol 3-phosphate + Glycerol + proton in the cytosol. Glycerophosphodiester phosphodiesterase (Glycerophosphoglycerol) (EC 3.1.4.46), encoded by (HMPREF9994_RS11220 or EQW00_RS05705 [WP_001832720.1] or EQW00_RS08535 [WP_001830132.1] or WP_002467855.1 or HMPREF9994_RS02015) or HMPREF9994_RS00700.
- 1-Acyl-sn-glycero-3-phosphoglycerol (n-C14:0) + Water => Glycerophosphoglycerol + proton + tetradecanoate (n-C14:0) in the cytosol. Lysophospholipase L1 (2-acylglycerophosphoglycerol, n-C14:0) (EC 3.1.1.5), encoded by HMPREF9994_RS00215 or WP_002494350.1 or HMPREF9994_RS09620 or EQW00_RS05520 [WP_001830886.1] or WP_001832556.1 or HMPREF9994_RS09035.
- 1-Acyl-sn-glycero-3-phosphoglycerol (n-C14:1) + Water => Glycerophosphoglycerol + proton + tetradecenoate (n-C14:1) in the cytosol. Lysophospholipase L1 (2-acylglycerophosphoglycerol, n-C14:1) (EC 3.1.1.5), encoded by HMPREF9994_RS00215 or WP_002494350.1 or HMPREF9994_RS09620 or EQW00_RS05520 [WP_001830886.1] or HMPREF9994_RS09035 or WP_001832556.1.
- 1-Acyl-sn-glycero-3-phosphoglycerol (n-C16:0) + Water => Glycerophosphoglycerol + proton + Hexadecanoate (n-C16:0) in the cytosol. Lysophospholipase L1 (2-acylglycerophosphoglycerol, n-C16:0) (EC 3.1.1.5), encoded by HMPREF9994_RS09035 or WP_001832556.1 or EQW00_RS05520 [WP_001830886.1] or HMPREF9994_RS09620 or WP_002494350.1 or HMPREF9994_RS00215.
- 1-Acyl-sn-glycero-3-phosphoglycerol (n-C16:1) + Water => Glycerophosphoglycerol + proton + Hexadecenoate (n-C16:1) in the cytosol. Lysophospholipase L1 (2-acylglycerophosphoglycerol, n-C16:1) (EC 3.1.1.5), encoded by HMPREF9994_RS00215 or WP_002494350.1 or HMPREF9994_RS09620 or EQW00_RS05520 [WP_001830886.1] or HMPREF9994_RS09035 or WP_001832556.1.
- 1-Acyl-sn-glycero-3-phosphoglycerol (n-C18:0) + Water => Glycerophosphoglycerol + proton + octadecanoate (n-C18:0) in the cytosol. Lysophospholipase L1 (2-acylglycerophosphoglycerol, n-C18:0) (EC 3.1.1.5), encoded by WP_002494350.1 or HMPREF9994_RS00215 or WP_001832556.1 or HMPREF9994_RS09035 or EQW00_RS05520 [WP_001830886.1] or HMPREF9994_RS09620.
- 1-Acyl-sn-glycero-3-phosphoglycerol (n-C18:1) + Water => Glycerophosphoglycerol + proton + octadecenoate (n-C18:1) in the cytosol. Lysophospholipase L1 (2-acylglycerophosphoglycerol, n-C18:1) (EC 3.1.1.5), encoded by HMPREF9994_RS00215 or WP_002494350.1 or EQW00_RS05520 [WP_001830886.1] or HMPREF9994_RS09620 or WP_001832556.1 or HMPREF9994_RS09035.
- 2-dodecanoyl-sn-glycerol 3-phosphate + Water => laurate + Glycerol 3-phosphate + 2 proton in the cytosol. Lysophospholipase L2 (2-acylglycerophosphotidate, n-C12:0) (EC 3.1.1.5), encoded by HMPREF9994_RS09620 or EQW00_RS05520 [WP_001830886.1] or WP_001832556.1 or HMPREF9994_RS09035 or HMPREF9994_RS00215 or WP_002494350.1.
- 2-tetradecanoyl-sn-glycerol 3-phosphate + Water => Glycerol 3-phosphate + 2 proton + tetradecanoate (n-C14:0) in the cytosol. Lysophospholipase L2 (2-acylglycerophosphotidate, n-C14:0) (EC 3.1.1.5), encoded by WP_002494350.1 or HMPREF9994_RS00215 or HMPREF9994_RS09035 or WP_001832556.1 or HMPREF9994_RS09620 or EQW00_RS05520 [WP_001830886.1].
- 2-tetradec-7-enoyl-sn-glycerol 3-phosphate + Water => Glycerol 3-phosphate + 2 proton + tetradecenoate (n-C14:1) in the cytosol. Lysophospholipase L2 (2-acylglycerophosphotidate, n-C14:1) (EC 3.1.1.5), encoded by EQW00_RS05520 [WP_001830886.1] or HMPREF9994_RS09620 or WP_001832556.1 or HMPREF9994_RS09035 or HMPREF9994_RS00215 or WP_002494350.1.
- 2-hexadecanoyl-sn-glycerol 3-phosphate + Water => Glycerol 3-phosphate + 2 proton + Hexadecanoate (n-C16:0) in the cytosol. Lysophospholipase L2 (2-acylglycerophosphotidate, n-C16:0) (EC 3.1.1.5), encoded by WP_002494350.1 or HMPREF9994_RS00215 or HMPREF9994_RS09035 or WP_001832556.1 or HMPREF9994_RS09620 or EQW00_RS05520 [WP_001830886.1].
- 2-hexadec-9-enoyl-sn-glycerol 3-phosphate + Water => Glycerol 3-phosphate + 2 proton + Hexadecenoate (n-C16:1) in the cytosol. Lysophospholipase L2 (2-acylglycerophosphotidate, n-C16:1) (EC 3.1.1.5), encoded by WP_002494350.1 or HMPREF9994_RS00215 or HMPREF9994_RS09035 or WP_001832556.1 or HMPREF9994_RS09620 or EQW00_RS05520 [WP_001830886.1].
- 2-octadecanoyl-sn-glycerol 3-phosphate + Water => Glycerol 3-phosphate + 2 proton + octadecanoate (n-C18:0) in the cytosol. Lysophospholipase L2 (2-acylglycerophosphotidate, n-C18:0) (EC 3.1.1.5), encoded by HMPREF9994_RS09620 or EQW00_RS05520 [WP_001830886.1] or HMPREF9994_RS09035 or WP_001832556.1 or HMPREF9994_RS00215 or WP_002494350.1.
- 2-octadec-11-enoyl-sn-glycerol 3-phosphate + Water => Glycerol 3-phosphate + 2 proton + octadecenoate (n-C18:1) in the cytosol. Lysophospholipase L2 (2-acylglycerophosphotidate, n-C18:1) (EC 3.1.1.5), encoded by HMPREF9994_RS00215 or WP_002494350.1 or EQW00_RS05520 [WP_001830886.1] or HMPREF9994_RS09620 or HMPREF9994_RS09035 or WP_001832556.1.
- 2-Acyl-sn-glycero-3-phosphoethanolamine (n-C12:0) + Water => laurate + sn-Glycero-3-phosphoethanolamine + proton in the cytosol. Lysophospholipase L2 (2-acylglycerophosphoethanolamine, n-C12:0) (EC 3.1.1.5), encoded by HMPREF9994_RS09035 or WP_001832556.1 or HMPREF9994_RS09620 or EQW00_RS05520 [WP_001830886.1] or WP_002494350.1 or HMPREF9994_RS00215.
- 2-Acyl-sn-glycero-3-phosphoethanolamine (n-C14:0) + Water => sn-Glycero-3-phosphoethanolamine + proton + tetradecanoate (n-C14:0) in the cytosol. Lysophospholipase L2 (2-acylglycerophosphoethanolamine, n-C14:0) (EC 3.1.1.5), encoded by HMPREF9994_RS00215 or WP_002494350.1 or EQW00_RS05520 [WP_001830886.1] or HMPREF9994_RS09620 or WP_001832556.1 or HMPREF9994_RS09035.
- 2-Acyl-sn-glycero-3-phosphoethanolamine (n-C14:1) + Water => sn-Glycero-3-phosphoethanolamine + proton + tetradecenoate (n-C14:1) in the cytosol. Lysophospholipase L2 (2-acylglycerophosphoethanolamine, n-C14:1) (EC 3.1.1.5), encoded by HMPREF9994_RS00215 or WP_002494350.1 or EQW00_RS05520 [WP_001830886.1] or HMPREF9994_RS09620 or HMPREF9994_RS09035 or WP_001832556.1.
- 2-Acyl-sn-glycero-3-phosphoethanolamine (n-C16:0) + Water => sn-Glycero-3-phosphoethanolamine + proton + Hexadecanoate (n-C16:0) in the cytosol. Lysophospholipase L2 (2-acylglycerophosphoethanolamine, n-C16:0) (EC 3.1.1.5), encoded by HMPREF9994_RS09035 or WP_001832556.1 or EQW00_RS05520 [WP_001830886.1] or HMPREF9994_RS09620 or WP_002494350.1 or HMPREF9994_RS00215.
- 2-Acyl-sn-glycero-3-phosphoethanolamine (n-C16:1) + Water => sn-Glycero-3-phosphoethanolamine + proton + Hexadecenoate (n-C16:1) in the cytosol. Lysophospholipase L2 (2-acylglycerophosphoethanolamine, n-C16:1) (EC 3.1.1.5), encoded by EQW00_RS05520 [WP_001830886.1] or HMPREF9994_RS09620 or WP_001832556.1 or HMPREF9994_RS09035 or HMPREF9994_RS00215 or WP_002494350.1.
- 2-Acyl-sn-glycero-3-phosphoethanolamine (n-C18:0) + Water => sn-Glycero-3-phosphoethanolamine + proton + octadecanoate (n-C18:0) in the cytosol. Lysophospholipase L2 (2-acylglycerophosphoethanolamine, n-C18:0) (EC 3.1.1.5), encoded by HMPREF9994_RS00215 or WP_002494350.1 or EQW00_RS05520 [WP_001830886.1] or HMPREF9994_RS09620 or WP_001832556.1 or HMPREF9994_RS09035.
- 2-Acyl-sn-glycero-3-phosphoethanolamine (n-C18:1) + Water => sn-Glycero-3-phosphoethanolamine + proton + octadecenoate (n-C18:1) in the cytosol. Lysophospholipase L2 (2-acylglycerophosphoethanolamine, n-C18:1) (EC 3.1.1.5), encoded by HMPREF9994_RS00215 or WP_002494350.1 or HMPREF9994_RS09620 or EQW00_RS05520 [WP_001830886.1] or WP_001832556.1 or HMPREF9994_RS09035.
- 2-Acyl-sn-glycero-3-phosphoglycerol (n-C12:0) + Water => laurate + Glycerophosphoglycerol + proton in the cytosol. Lysophospholipase L2 (2-acylglycerophosphoglycerol, n-C12:0) (EC 3.1.1.5), encoded by HMPREF9994_RS00215 or WP_002494350.1 or HMPREF9994_RS09620 or EQW00_RS05520 [WP_001830886.1] or WP_001832556.1 or HMPREF9994_RS09035.
- 2-Acyl-sn-glycero-3-phosphoglycerol (n-C14:0) + Water => Glycerophosphoglycerol + proton + tetradecanoate (n-C14:0) in the cytosol. Lysophospholipase L2 (2-acylglycerophosphoglycerol, n-C14:0) (EC 3.1.1.5), encoded by WP_002494350.1 or HMPREF9994_RS00215 or HMPREF9994_RS09035 or WP_001832556.1 or EQW00_RS05520 [WP_001830886.1] or HMPREF9994_RS09620.
- 2-Acyl-sn-glycero-3-phosphoglycerol (n-C14:1) + Water => Glycerophosphoglycerol + proton + tetradecenoate (n-C14:1) in the cytosol. Lysophospholipase L2 (2-acylglycerophosphoglycerol, n-C14:1) (EC 3.1.1.5), encoded by WP_002494350.1 or HMPREF9994_RS00215 or WP_001832556.1 or HMPREF9994_RS09035 or EQW00_RS05520 [WP_001830886.1] or HMPREF9994_RS09620.
- 2-Acyl-sn-glycero-3-phosphoglycerol (n-C16:0) + Water => Glycerophosphoglycerol + proton + Hexadecanoate (n-C16:0) in the cytosol. Lysophospholipase L2 (2-acylglycerophosphoglycerol, n-C16:0) (EC 3.1.1.5), encoded by HMPREF9994_RS09620 or EQW00_RS05520 [WP_001830886.1] or HMPREF9994_RS09035 or WP_001832556.1 or HMPREF9994_RS00215 or WP_002494350.1.
- 2-Acyl-sn-glycero-3-phosphoglycerol (n-C16:1) + Water => Glycerophosphoglycerol + proton + Hexadecenoate (n-C16:1) in the cytosol. Lysophospholipase L2 (2-acylglycerophosphoglycerol, n-C16:1) (EC 3.1.1.5), encoded by HMPREF9994_RS09620 or EQW00_RS05520 [WP_001830886.1] or HMPREF9994_RS09035 or WP_001832556.1 or HMPREF9994_RS00215 or WP_002494350.1.
- 2-Acyl-sn-glycero-3-phosphoglycerol (n-C18:0) + Water => Glycerophosphoglycerol + proton + octadecanoate (n-C18:0) in the cytosol. Lysophospholipase L2 (2-acylglycerophosphoglycerol, n-C18:0) (EC 3.1.1.5), encoded by HMPREF9994_RS00215 or WP_002494350.1 or HMPREF9994_RS09620 or EQW00_RS05520 [WP_001830886.1] or HMPREF9994_RS09035 or WP_001832556.1.
- 2-Acyl-sn-glycero-3-phosphoglycerol (n-C18:1) + Water => Glycerophosphoglycerol + proton + octadecenoate (n-C18:1) in the cytosol. Lysophospholipase L2 (2-acylglycerophosphoglycerol, n-C18:1) (EC 3.1.1.5), encoded by HMPREF9994_RS09035 or WP_001832556.1 or HMPREF9994_RS09620 or EQW00_RS05520 [WP_001830886.1] or WP_002494350.1 or HMPREF9994_RS00215.

Subsystem: Glycerophospholipid metabolism